2-Acyl-sn-glycero-3-phosphoglycerol (n-C12:0) metabolism (SMP0685203)

Organism: Acidaminococcus fermentans
Category: Metabolite Pathway / Metabolic
Propagated by homology from SMP0653530

Summary
The metabolism of 1-Acyl-sn-glycero-3-phosphoethanolamine compounds represents a tightly coordinated sequence of biosynthetic and degradative processes that connect lipid metabolism with central carbon pathways such as glycolysis. The pathway typically begins with the formation of glycerol 3-phosphate, generated through the NADPH-dependent reduction of dihydroxyacetone phosphate (DHAP) by glycerol-3-phosphate dehydrogenase, linking the lipid pathway to glycolytic intermediates. This glycerol 3-phosphate then serves as a foundational scaffold for phospholipid biosynthesis. In the first acylation step, glycerol-3-phosphate acyltransferase transfers an acyl group from a corresponding acyl-CoA (such as lauroyl-, myristoyl-, or palmitoyl-CoA) to the sn-1 position, producing a lysophosphatidic acid (LysoPA) species. A second acyl chain, typically unsaturated, is added at the sn-2 position by 1-acylglycerol-3-phosphate O-acyltransferase, forming a fully acylated phosphatidic acid (PA). This PA is then activated by CDP-diglyceride synthetase using cytidine triphosphate (CTP) to yield CDP-diacylglycerol (CDP-DG), a key intermediate in the biosynthesis of phospholipids. Through the action of phosphatidylserine synthase, L-serine is incorporated to form phosphatidylserine (PS), which is subsequently decarboxylated by phosphatidylserine decarboxylase to produce phosphatidylethanolamine (PE). This PE can then undergo N-acylation of its ethanolamine headgroup, catalyzed by phospholipase A1, which transfers an additional acyl group (often saturated) from an acyl-CoA to form 1-Acyl-sn-glycero-3-phosphoethanolamine (N-acyl-PE). At this point, the N-acyl-PE molecule may function as a membrane-associated signaling or structural lipid. However, it can also be routed back into central metabolism. Glycerophosphoryl diester phosphodiesterase hydrolyzes the compound to yield 1-acyl-sn-glycerol 3-phosphate, ethanolamine, and a proton. The liberated ethanolamine is further catabolized by ethanolamine ammonia-lyase, which converts it into acetaldehyde and ammonia. Acetaldehyde is then oxidized by acetaldehyde dehydrogenase in the presence of NAD⁺ and Coenzyme A to form acetyl-CoA, a core metabolic intermediate that feeds directly into the TCA cycle or glycolysis via the acetyl-CoA.